One subsystem of AGORA2 Streptococcus agalactiae BSU247, a genome-scale metabolic model of Streptococcus agalactiae BSU247, version 2.01: 19 reactions and 23 genes.

reaction | equation | compartment | EC | gene rule | PMID
1-Pyrroline-4-hydroxy-2-carboxylate aminohydrolase (decyclizing) | 1-Pyrroline-4-hydroxy-2-carboxylate + H2O + H+ <-> 2,5-Dioxopentanoate + Ammonium | cytosol | 3.5.4.22 | SAG0099_RS113235 | -
5-deoxyadenosine nuclosidase | 5-Deoxyadenosine + H2O -> 5-deoxyribose + Adenine | cytosol | - | - | -
Adenosylmethionine Decarboxylase | S-Adenosyl-L-methionine + H+ -> S-Adenosylmethioninamine + CO2 | cytosol | 4.1.1.50 | - | -
L-Arginine:glycine amidinotransferase | 4-Aminobutanoate + L-arginine <-> 4-Guanidinobutanoate + Ornithine | cytosol | - | SAG0099_RS115900 or SAG0099_RS117755 | -
ornithine transaminase | 2-Oxoglutarate + Ornithine -> L-Glutamate 5-semialdehyde + L-glutamate | cytosol | 2.6.1.13 | - | -
Glutamate-5-semialdehyde dehydrogenase, reversible | L-Glutamate 5-phosphate + H+ + NADPH <-> L-Glutamate 5-semialdehyde + NADP+ + phosphate | cytosol | 1.2.1.41 | 1154827.3.700.peg | -
glutamate 5-kinase | ATP + L-glutamate -> ADP + L-Glutamate 5-phosphate | cytosol | 2.7.2.11 | 1154827.3.701.peg | -
Arginine deiminase | L-arginine + H2O -> L-citrulline + Ammonium | cytosol | 3.5.3.6 | (SAG0099_RS119650 or WP_000194842.1) or (SAG0099_RS119650 or WP_000194842.1) | -
Carbamate kinase | ATP + CO2 + Ammonium <-> ADP + Carbamoyl phosphate + 2 H+ | cytosol | 2.7.2.2 | arcC [WP_001074357.1] or SAG0099_RS119670 or SAG0099_RS119465 or arcC [WP_000237847.1] | -
N-acetylornithine carbamoyltransferase | N(2)-acetyl-L-ornithine + Carbamoyl phosphate -> N-Acetyl-L-citrulline + phosphate | cytosol | 2.1.3.9 | WP_001203818.1 or WP_000141873.1 or SAG0099_RS117495 | -
Creatinine iminohydrolase | creatinine + H2O + H+ <-> N-Methylhydantoin + Ammonium | cytosol | - | SAG0099_RS113225 | -
L-Erythro-4-Hydroxyglutamate:2-Oxoglutarate Aminotransferase | 2-Oxoglutarate + erythro-4-hydroxy-L-glutamate(1-) -> 4-hydroxy-2-oxoglutarate(2-) + L-glutamate | cytosol | 2.6.1.1 | WP_000221827.1 or SAG0099_RS120115 | -
2-dehydro-3-deoxy-phosphogluconate aldolase | 4-hydroxy-2-oxoglutarate(2-) <-> glyoxylate + Pyruvate | cytosol | 4.1.2.14 | ((SAG0099_RS113455 or SAG0099_RS116105) and (SAG0099_RS116105 or SAG0099_RS113455)) or (SAG0099_RS116105 or SAG0099_RS113455) | -
gamma-glutamyl-gamma aminobutyric acid dehydrogenase | gamma-glutamyl-gamma-butyraldehyde + H2O + NADP+ <-> gamma-glutamyl-gamma aminobutyric acid + 2 H+ + NADPH | cytosol | 1.2.1.- | WP_000542442.1 or SAG0099_RS111690 | -
Gamma-glutamyl-gamma aminobutyric acid dehydrogenase, NAD | gamma-glutamyl-gamma-butyraldehyde + H2O + NAD+ <-> gamma-glutamyl-gamma aminobutyric acid + 2 H+ + NADH | cytosol | 1.2.1.- | SAG0099_RS111690 or WP_000542442.1 | -
methylthioadenosine nucleosidase | 5-Methylthioadenosine + H2O -> 5-Methylthio-D-ribose + Adenine | cytosol | 3.2.2.16 | SAG0099_RS114750 and SAG0099_RS114750 | -
L-ProlineNADP+ 5-oxidoreductase | NADP+ + L-proline <-> 1-Pyrroline-5-carboxylate + 2 H+ + NADPH | cytosol | 1.5.1.2 | WP_001876660.1 or SAG0099_RS118305 | -
L-ProlineNAD+ 5-Oxidoreductase | NAD+ + L-proline -> 1-Pyrroline-5-carboxylate + 2 H+ + NADH | cytosol | 1.5.1.2, 1.5.99.8 | WP_001876660.1 or SAG0099_RS118305 | -
Succinylarginine dihydrolase | 2 H2O + 2 H+ + N2-Succinyl-L-arginine -> CO2 + 2 Ammonium + N2-Succinyl-L-ornithine | cytosol | 2.6.1.69 | WP_000194842.1 or SAG0099_RS119650 | -

Subsystem: Arginine and proline metabolism